# Ribosome biogenesis in eukaryotes - Pseudomonas chlororaphis subsp. aurantiaca
KEGG pathway pcp03008
Organism: Pseudomonas chlororaphis subsp. aurantiaca (Prokaryotes > Bacteria > other Gammaproteobacteria > Pseudomonas)
The steps and any description are KEGG's general ones. This genome's genes are matched to them by orthology.
Class: Genetic Information Processing > Translation

Ribosomes are the cellular factories responsible for making proteins. In eukaryotes, ribosome biogenesis involves the production and correct assembly of four rRNAs and about 80 ribosomal proteins. It requires hundreds of factors not present in the mature particle. In the absence of these proteins, ribosome biogenesis is stalled and cell growth is terminated even under optimal growth conditions. The primary pre-rRNA transcript is assembled into the 90S pre-ribosome, which contains both 40S and 60S assembly factors. Within this complex, the pre-rRNA is cleaved. pre-60S ribosomes are subjected to several sequential processing steps in the nucleoplasm involving numerous assembly intermediates before it is exported to the cytoplasm and matured into the 60S ribosomal subunit. The pre-40S ribosome is matured to the small ribosomal subunit in the cytoplasm by cleavage.

Genes:
  rnc (JM49_24940): ribonuclease III [K03685; EC 3.1.26.3]
  JM49_27590: oligoribonuclease [K13288; EC 3.1.-.-]
  JM49_26860: kinase [K07178; EC 2.7.11.1]
